242750.0 (lanl/friendlyNets): Reactions with no subsystem (part 2 of 2)
Organism: Hallella bergensis
197 reactions and 172 genes.

- ATP + Phosphate ⇌ ADP + PPi in the cytosol. polyphosphate kinase (EC 2.7.4.1), encoded by EFA45048.1.
- GDP-L-rhamnose + NADP ⇌ GDP-4-oxo-L-rhamnose + NADPH + H+ in the cytosol. dTDP-6-deoxy-L-mannose:NADP+ 4-oxidoreductase (EC 1.1.1.133), encoded by EFA44603.1.
- 1,2-dihexadec-9-enoyl-sn-glycerol 3-phosphate + CTP → PPi + H+ + CDP-1,2-dihexadec-9-enoylglycerol in the cytosol. CDP-diacylglycerol synthetase (n-C16:1) (EC 2.7.7.41), encoded by EFA44021.1.
- CDP-1,2-dihexadec-9-enoylglycerol + L-Serine → phosphatidylserine dihexadec-9-enoyl + CMP + 2 H+ in the cytosol. Phosphatidylserine syntase (n-C16:1) (EC 2.7.8.8), encoded by EFA44966.1.
- 2 H+ + phosphatidylserine dihexadec-9-enoyl → phosphatidylethanolamine dihexadec-9enoyl + CO2 in the cytosol. Phosphatidylserine decarboxylase (n-C16:1) (EC 4.1.1.65), encoded by EFA44967.1.
- 1,2-dianteisopentadecanoyl-sn-glycerol 3-phosphate + CTP → PPi + H+ + CDP-1,2-dianteisopentadecanoylglycerol in the cytosol. anteisopentadecanoyl-phosphatidate cytidylyltransferase (EC 2.7.7.41), encoded by EFA44021.1.
- CDP-1,2-dianteisopentadecanoylglycerol + L-Serine → Dianteisopentadecanoylphosphatidylserine + CMP + 2 H+ in the cytosol. anteisopentadecanoyl-CDPdiacylglycerol-serine O-phosphatidyltransferase (EC 2.7.8.8), encoded by EFA44966.1.
- 2 H+ + Dianteisopentadecanoylphosphatidylserine → Dianteisopentadecanoylphosphatidylethanolamine + CO2 in the cytosol. anteisopentadecanoyl-phosphatidylserine decarboxylase (EC 4.1.1.65), encoded by EFA44967.1.
- N-Acetyl-D-glucosamine(anhydrous)N-Acetylmuramyl-tripeptide + H2O ⇌ L-alanine-D-glutamate-meso-2,6-diaminoheptanedioate + N-Acetyl-D-glucosamine(anhydrous)N-Acetylmuramic acid in the cytosol. N-Acetyl-D-glucosamine(anhydrous)N-Acetylmuramyl-tripeptide amidase, encoded by EFA42831.1.
- 1,6-anhydrous-N-Acetylmuramyl-tripeptide + H2O ⇌ 1,6-anhydrous-N-Acetylmuramate + L-alanine-D-glutamate-meso-2,6-diaminoheptanedioate in the cytosol. anhydrous-N-Acetylmuramyl-tripeptide amidase, encoded by EFA42831.1.
- 1,6-anhydrous-N-Acetylmuramyl-tetrapeptide + H2O ⇌ L-alanine-D-glutamate-meso-2,6-diaminoheptanedioate-D-alanine + 1,6-anhydrous-N-Acetylmuramate in the cytosol. anhydrous-N-Acetylmuramyl-tetrapeptide amidase, encoded by EFA42831.1.
- N-Acetyl-D-glucosamine(anhydrous)N-Acetylmuramyl-tetrapeptide + H2O ⇌ L-alanine-D-glutamate-meso-2,6-diaminoheptanedioate-D-alanine + N-Acetyl-D-glucosamine(anhydrous)N-Acetylmuramic acid in the cytosol. N-Acetyl-D-glucosamine(anhydrous)N-Acetylmuramyl-tetrapeptide amidase, encoded by EFA42831.1.
- Menaquinone 8 + Glycerol-3-phosphate → Menaquinol 8 + Glycerone-phosphate in the cytosol. glycerol-3-phosphate dehydrogenase (menaquinone-8) (EC 1.1.99.5), encoded by EFA44194.1 and EFA44195.1.
- H2O + Glycerone-phosphate → Glycerone + Phosphate in the cytosol. Glycerone phosphate phosphohydrolase (alkaline optimum) (EC 3.1.3.1, 3.1.3.2), encoded by EFA43457.1 or EFA44091.1.
- NADH + H2O2 + H+ → 2 H2O + NAD in the cytosol. NADH:hydrogen-peroxide oxidoreductase (EC 1.11.1.1), encoded by EFA43472.1 or EFA43473.1.
- ATP + CoA + hexadecenoate → Hexadecenoyl-CoA + PPi + AMP in the cytosol. fatty-acid--CoA ligase (hexadecenoate), peroxisomal, encoded by EFA42938.1 or EFA44451.1.
- 1-Deoxy-D-xylulose + ATP → ADP + H+ + 1-deoxy-D-xylulose5-phosphate in the cytosol. 1-Deoxy-D-xylulose kinase (EC 2.7.1.-), encoded by EFA44480.1.
- Octadecenoyl-ACP + 1-octadec-11-enoyl-sn-glycerol 3-phosphate + H+ → 1,2-dioctadec-11-enoyl-sn-glycerol 3-phosphate + ACP in the cytosol. 1-octadec-7-enoyl-sn-glycerol 3-phosphate O-acyltransferase (n-C18:1) (EC 2.3.1.51), encoded by EFA43952.1.
- CTP + 1,2-dioctadec-11-enoyl-sn-glycerol 3-phosphate → CDP-1,2-dioctadec-11-enoylglycerol + PPi + H+ in the cytosol. CDP-diacylglycerol synthetase (n-C18:1) (EC 2.7.7.41), encoded by EFA44021.1.
- L-Serine + CDP-1,2-dioctadec-11-enoylglycerol → phosphatidylserine dioctadec-11-enoyl + CMP + 2 H+ in the cytosol. Phosphatidylserine syntase (n-C18:1) (EC 2.7.8.8), encoded by EFA44966.1.
- 2 H+ + phosphatidylserine dioctadec-11-enoyl → phosphatidylethanolamine dioctadec-11-enoyl + CO2 in the cytosol. Phosphatidylserine decarboxylase (n-C18:1) (EC 4.1.1.65), encoded by EFA44967.1.
- 1,2-dianteisoheptadecanoyl-sn-glycerol 3-phosphate + CTP → PPi + H+ + CDP-1,2-dianteisoheptadecanoylglycerol in the cytosol. anteisoheptadecanoyl-phosphatidate cytidylyltransferase (EC 2.7.7.41), encoded by EFA44021.1.
- CDP-1,2-dianteisoheptadecanoylglycerol + L-Serine → Dianteisoheptadecanoylphosphatidylserine + CMP + 2 H+ in the cytosol. anteisoheptadecanoyl-CDPdiacylglycerol-serine O-phosphatidyltransferase (EC 2.7.8.8), encoded by EFA44966.1.
- 2 H+ + Dianteisoheptadecanoylphosphatidylserine → Dianteisoheptadecanoylphosphatidylethanolamine + CO2 in the cytosol. anteisoheptadecanoyl-phosphatidylserine decarboxylase (EC 4.1.1.65), encoded by EFA44967.1.
- R-3-Hydroxyoctadecanoyl-acyl-carrierprotein- ⇌ trans-octadec-2-enoyl-[acyl-carrier protein] + H2O in the cytosol. 3-hydroxyacyl-[acyl-carrier-protein] dehydratase (n-C18:0) (EC 4.2.1.61), encoded by EFA44662.1.
- NADH + H+ + trans-octadec-2-enoyl-[acyl-carrier protein] ⇌ Octadecanoyl-ACP + NAD in the cytosol. enoyl-[acyl-carrier-protein] reductase (NADH) (n-C18:0) (EC 1.3.1.9), encoded by EFA45075.1.
- 10-methyl-3-hydroxy-dodecanoyl-ACP ⇌ 10-methyl-trans-dodec-2-enoyl-ACP + H2O in the cytosol. 10-methyl-3-hydroxy-dodecanoyl-ACP hydro-lyase (EC 4.2.1.0), encoded by EFA44662.1.
- NADH + H+ + 10-methyl-trans-dodec-2-enoyl-ACP → 10-methyl-dodecanoyl-ACP + NAD in the cytosol. 10-methyl-trans-dodec-2-enoyl-ACP:NAD+ oxidoreductase (A-specific) (EC 1.3.1.0), encoded by EFA45075.1.
- hexadecanoyl-acp + Malonyl-acyl-carrierprotein- → CO2 + ACP + 3-Oxooctodecanoyl-ACP in the cytosol. 3-Oxooctodecanoyl-ACP:malonyl-[acyl-carrier-protein] C-acyltransferase (decarboxylating) (EC 2.3.1.0), encoded by EFA45274.1.
- 3-Oxooctodecanoyl-ACP + NADPH + H+ ⇌ 3-Hydroxyoctodecanoyl-ACP + NADP in the cytosol. 3-Hydroxyoctodecanoyl-ACP:NADP+ oxidoreductase (EC 1.1.1.0), encoded by EFA44941.1 or EFA44710.1.
- 3-Hydroxyoctodecanoyl-ACP ⇌ trans-Octodec-2-enoyl-ACP + H2O in the cytosol. trans-Octodec-2-enoyl-ACP hydro-lyase (EC 4.2.1.0), encoded by EFA44662.1.
- fa1 + ATP + CoA → fa1coa + PPi + AMP in the cytosol. FACOAL140(ISO) (EC 6.2.1.3), encoded by EFA42938.1 or EFA44451.1.
- 1,2-dihexadecanoyl-sn-glycerol 3-phosphate + CTP → CDP-1,2-dihexadecanoylglycerol + PPi + H+ in the cytosol. CDP-diacylglycerol synthetase (n-C16:0) (EC 2.7.7.41), encoded by EFA44021.1.
- L-Serine + CDP-1,2-dihexadecanoylglycerol → CMP + 2 H+ + phosphatidylserine dihexadecanoyl in the cytosol. Phosphatidylserine syntase (n-C16:0) (EC 2.7.8.8), encoded by EFA44966.1.
- phosphatidylserine dihexadecanoyl + 2 H+ → phosphatidylethanolamine dihexadecanoyl + CO2 in the cytosol. Phosphatidylserine decarboxylase (n-C16:0) (EC 4.1.1.65), encoded by EFA44967.1.
- 9-methyl-trans-dec-2-enoyl-ACP + NADH + H+ → 9-methyl-decanoyl-ACP + NAD in the cytosol. 9-methyl-trans-dec-2-enoyl-ACP:NAD+ oxidoreductase (A-specific) (EC 1.3.1.0), encoded by EFA45075.1.
- 4-methyl-trans-pent-2-enoyl-ACP + NADH + H+ → 4-methyl-pentanoyl-ACP + NAD in the cytosol. 4-methyl-trans-pent-2-enoyl-ACP:NAD+ oxidoreductase (A-specific) (EC 1.3.1.0), encoded by EFA45075.1.
- 12-methyl-trans-tridec-2-enoyl-ACP + NADH + H+ → 12-methyl-tridecanoyl-ACP + NAD in the cytosol. 12-methyl-trans-tridec-2-enoyl-ACP:NAD+ oxidoreductase (A-specific) (EC 1.3.1.0), encoded by EFA45075.1.
- fa11 + ATP + CoA → fa11coa + PPi + AMP in the cytosol. FACOAL170(ISO) (EC 6.2.1.3), encoded by EFA42938.1 or EFA44451.1.
- 4-methyl-3-hydroxy-hexanoyl-ACP ⇌ 4-methyl-trans-hex-2-enoyl-ACP + H2O in the cytosol. 4-methyl-3-hydroxy-hexanoyl-ACP hydro-lyase (EC 4.2.1.0), encoded by EFA44662.1.
- NADH + H+ + 4-methyl-trans-hex-2-enoyl-ACP → 4-methyl-hexanoyl-ACP + NAD in the cytosol. 4-methyl-trans-hex-2-enoyl-ACP:NAD+ oxidoreductase (A-specific) (EC 1.3.1.0), encoded by EFA45075.1.
- fa3 + ATP + CoA → fa3coa + PPi + AMP in the cytosol. FACOAL150(ISO) (EC 6.2.1.3), encoded by EFA42938.1 or EFA44451.1.
- 1,2-diisopentadecanoyl-sn-glycerol 3-phosphate + CTP → PPi + H+ + CDP-1,2-diisopentadecanoylglycerol in the cytosol. isopentadecanoyl-phosphatidate cytidylyltransferase (EC 2.7.7.41), encoded by EFA44021.1.
- CDP-1,2-diisopentadecanoylglycerol + L-Serine → CMP + 2 H+ + Diisopentadecanoylphosphatidylserine in the cytosol. isopentadecanoyl-CDPdiacylglycerol-serine O-phosphatidyltransferase (EC 2.7.8.8), encoded by EFA44966.1.
- Diisopentadecanoylphosphatidylserine + 2 H+ → Diisopentadecanoylphosphatidylethanolamine + CO2 in the cytosol. isopentadecanoyl-phosphatidylserine decarboxylase (EC 4.1.1.65), encoded by EFA44967.1.
- Dihydrolipoamide + NAD ⇌ Lipoamide + NADH + H+ in the cytosol. Dihydrolipoamide:NAD+ oxidoreductase (EC 1.8.1.4), encoded by EFA44753.1.
- three disacharide linked murein units (tetrapeptide crosslinked tetrapeptide (A2pm->D-ala) & tetrapeptide corsslinked tetrapeptide (A2pm->D-ala)) (middle of chain) + H2O ⇌ three disacharide linked murein units (tetrapeptide crosslinked tetrapeptide (A2pm->D-ala), one uncrosslinked tetrapaptide) (middle of chain) in the cytosol. murein D,D-endopeptidase (murein4px4px4p) (periplasm), encoded by EFA44030.1 or EFA44855.1.
- Palmitoyl-ACP + 2 H+ + Glycerol-3-phosphate → 1-hexadecanoyl-sn-glycerol 3-phosphate + ACP in the cytosol. glycerol-3-phosphate acyltransferase (C16:0) (EC 2.3.1.15), encoded by EFA45273.1.
- 8-methyl-trans-non-2-enoyl-ACP + NADH + H+ → 8-methyl-nonanoyl-ACP + NAD in the cytosol. 8-methyl-trans-non-2-enoyl-ACP:NAD+ oxidoreductase (A-specific) (EC 1.3.1.0), encoded by EFA45075.1.
- (R)-3-hydroxy-cis-myristol-7-eoyl-[acyl-carrier protein] ⇌ trans-3-cis-7-myristoleoyl-[acyl-carrier protein] + H2O in the cytosol. 3-hydroxyacyl-[acyl-carrier-protein] dehydratase (n-C14:1) (EC 4.2.1.61), encoded by EFA44662.1.
- Acetamide + H2O → NH3 + Acetate in the cytosol. Acetamide amidohydrolase (EC 3.5.1.4), encoded by EFA43749.1.
- Protein dithiol + NADP ⇌ Protein disulfide + NADPH + H+ in the cytosol. protein-dithiol:NADP+ oxidoreductase (EC 1.8.1.8), encoded by EFA45122.1.
- Cystathionine + H2O → NH3 + Pyruvate + Homocysteine in the cytosol. Cystathionine L-homocysteine-lyase (deaminating) (EC 4.4.1.8), encoded by EFA43236.1.
- H2O + NAD + AIR ⇌ NADH + 2 Formate + 4 H+ + 4-Amino-5-phosphomethyl-2-methylpyrimidine in the cytosol. 4-amino-2-methyl-5-phosphomethylpyrimidine synthetase, encoded by EFA43906.1.
- 1,2-diisoheptadecanoyl-sn-glycerol 3-phosphate + CTP → PPi + H+ + CDP-1,2-diisoheptadecanoylglycerol in the cytosol. isoheptadecanoyl-phosphatidate cytidylyltransferase (EC 2.7.7.41), encoded by EFA44021.1.
- CDP-1,2-diisoheptadecanoylglycerol + L-Serine → Diisoheptadecanoylphosphatidylserine + CMP + 2 H+ in the cytosol. isoheptadecanoyl-CDPdiacylglycerol-serine O-phosphatidyltransferase (EC 2.7.8.8), encoded by EFA44966.1.
- 2 H+ + Diisoheptadecanoylphosphatidylserine → Diisoheptadecanoylphosphatidylethanolamine + CO2 in the cytosol. isoheptadecanoyl-phosphatidylserine decarboxylase (EC 4.1.1.65), encoded by EFA44967.1.
- ATP + PPi + H+ ⇌ ADP + Triphosphate in the cytosol. polyphosphate kinase (EC 2.7.4.1), encoded by EFA45048.1.
- AMP + Triphosphate ⇌ ADP + PPi in the cytosol. adenylate kinase (Inorganic triphosphate), encoded by EFA43271.1.
- Reduced-Flavoproteins + 2 Cbi(II) + 2 ATP ⇌ Oxidized-Flavoproteins + 3 H+ + 2 Triphosphate + 2 Adenosyl cobinamide in the cytosol. rxn42230_c0 (EC 2.5.1.17), encoded by EFA43697.1.
- octadecenoate + ATP + CoA → Octadecenoyl-CoA + PPi + AMP in the cytosol. fatty-acid--CoA ligase (octadecenoate), encoded by EFA42938.1 or EFA44451.1.
- H2O + TTP → PPi + 2 H+ + dTMP in the cytosol. Nucleoside triphosphate pyrophosphorylase (dttp) (EC 3.6.1.-), encoded by EFA43531.1.
- NAD + 4-(Phosphonooxy)-threonine → 3-Amino-2-oxopropyl phosphate + NADH + CO2 in the cytosol. 4-(phosphonooxy)threonine:NAD oxidoreductase (EC 1.1.1.262), encoded by EFA43755.1.
- 5-Hydroxyisourate + H2O → CO2 + H+ + (R)-Allantoin in the cytosol. rxn04132, no gene assigned.
- H2O + 5-Hydroxyisourate → Allantoin + CO2 + H+ in the cytosol. rxn04133, no gene assigned.
- NH3 + Glyoxalate → Iminoglycine + H2O in the cytosol. RXN-13329, no gene assigned.
- all-trans-Heptaprenyl diphosphate + Isopentenyldiphosphate → PPi + H+ + Farnesylfarnesylgeraniol in the cytosol. rxn12008 (EC 2.5.1.-), no gene assigned.
- NADPH + NH3 + 2 H+ + tetrahydrodipicolinate → NADP + meso-2,6-Diaminopimelate in the cytosol. diaminopimelate dehydrogenase, no gene assigned.
- heptosyl-heptosyl-kdo2-lipidA + ATP → phospho-heptosyl-heptosyl-kdo2-lipidA + ADP + 4 H+ in the cytosol. LPS heptose kinase I (LPS core synthesis), no gene assigned.
- ADP-L-glycero-D-manno-heptose + phospho-heptosyl-heptosyl-kdo2-lipidA → ADP + heptosyl-phospho-heptosyl-heptosyl-kdo2-lipidA in the cytosol. heptosyltransferase III (LPS core synthesis), no gene assigned.
- heptosyl-phospho-heptosyl-heptosyl-kdo2-lipidA + ATP → phospho-heptosyl-phospho-heptosyl-heptosyl-kdo2-lipidA + ADP + H+ in the cytosol. LPS heptose kinase II (LPS core synthesis), no gene assigned.
- CMP-KDO + phospho-heptosyl-phospho-heptosyl-heptosyl-kdo2-lipidA → CMP + H+ + kdo-phospho-heptosyl-phospho-heptosyl-heptosyl-kdo2-lipidA in the cytosol. 3-deoxy-D-manno-octulosonic acid transferase III (LPS core biosynthesis), no gene assigned.
- kdo-phospho-heptosyl-phospho-heptosyl-heptosyl-kdo2-lipidA + 4 H+ + dTDP-rhamnose → inner core oligosaccharide lipid A + dTDP in the cytosol. rhamnosyltransferase I (LPS core biosynthesis), no gene assigned.
- UDP-glucose + inner core oligosaccharide lipid A → UDP + 4 H+ + glucosyl-inner core oligosaccharide lipid A in the cytosol. glucosyltransferase I (LPS core synthesis), no gene assigned.
- glucosyl-inner core oligosaccharide lipid A + UDP-glucose → galactosyl-glucosyl-inner core oligosaccharide lipid A + UDP in the cytosol. galactosyltransferase I (LPS core synthesis), no gene assigned.
- UDP-glucose + galactosyl-glucosyl-inner core oligosaccharide lipid A → UDP + glucosyl-galactosyl-glucosyl-inner core oligosaccharide lipid A in the cytosol. glucosyltransferase II (LPS core synthesis), no gene assigned.
- glucosyl-galactosyl-glucosyl-inner core oligosaccharide lipid A + UDP-glucose → UDP + glucosyl-glucosyl-galactosyl-glucosyl-inner core oligosaccharide lipid A in the cytosol. glucosyltransferase III (LPS core synthesis), no gene assigned.
- glucosyl-glucosyl-galactosyl-glucosyl-inner core oligosaccharide lipid A + ADP-L-glycero-D-manno-heptose → ADP + core oligosaccharide lipid A in the cytosol. heptosyltransferase IV (LPS core synthesis), no gene assigned.
- Fumarate + 2-Demethylmenaquinol 8 → Succinate + 2-Demethylmenaquinone 8 in the cytosol. fumarate reductase (EC 1.3.99.1), no gene assigned.
- 1,2-Diacyl-sn-glycerol dioctadecanoyl + ATP → ADP + 1,2-dioctadecanoyl-sn-glycerol 3-phosphate in the cytosol. diacylglycerol kinase (n-C18:0) (EC 2.7.1.107), no gene assigned.
- 1,2-dioctadecanoyl-sn-glycerol 3-phosphate + CTP → CDP-1,2-dioctadecanoylglycerol + PPi + H+ in the cytosol. CDP-diacylglycerol synthetase (n-C18:0) (EC 2.7.7.41), encoded by EFA44021.1.
- L-Serine + CDP-1,2-dioctadecanoylglycerol → CMP + 2 H+ + phosphatidylserine dioctadecanoyl in the cytosol. Phosphatidylserine syntase (n-C18:0) (EC 2.7.8.8), encoded by EFA44966.1.
- phosphatidylserine dioctadecanoyl + 2 H+ → phosphatidylethanolamine dioctadecanoyl + CO2 in the cytosol. Phosphatidylserine decarboxylase (n-C18:0) (EC 4.1.1.65), encoded by EFA44967.1.
- Glycerol-3-phosphate + CDP-1,2-dioctadecanoylglycerol → CMP + Phosphatidylglycerophosphate dioctadecanoyl in the cytosol. Phosphatidylglycerol synthase (n-C18:0) (EC 2.7.8.5), no gene assigned.
- Phosphatidylglycerophosphate dioctadecanoyl + H2O → Phosphate + H+ + Phosphatidylglycerol dioctadecanoyl in the cytosol. phosphatidylglycerol phosphate phosphatase (n-C18:0) (EC 3.1.3.27), no gene assigned.
- 2 Phosphatidylglycerol dioctadecanoyl → Glycerol + Stearoylcardiolipin (B. subtilis) in the cytosol. stearoyl-cardiolipin synthase, no gene assigned.
- Glycerol + cardiolipin tetraoctadecanoyl → 2 Phosphatidylglycerol dioctadecanoyl in the cytosol. cardiolipin synthase (periplasmic, n-C18:0), no gene assigned.
- 1,2-dioctadecanoyl-sn-glycerol 3-phosphate + Phosphatidylglycerol dioctadecanoyl → cardiolipin tetraoctadecanoyl + H2O in the cytosol. cardiolipin hydrolase (periplasm, n-C18:0), no gene assigned.
- H2O + Adenosine 3-5-bisphosphate → Phosphate + AMP in the cytosol. Adenosine 3',5'-bisphosphate 3'-phosphohydrolase (EC 3.1.3.7), no gene assigned.
- 5-Amino-6--5-phosphoribitylaminouracil + 4--1-D-Ribitylamino-5-aminouracil → Phosphate + 2 6-7-Dimethyl-8--1-D-ribityllumazine in the cytosol. riboflavin synthase alpha chain, no gene assigned.
- NADPH + H+ + 3-oxooctanoyl-acp → 3-hydroxyoctanoyl-acp + NADP in the cytosol. 3-oxoacyl-[acyl-carrier-protein] reductase, no gene assigned.
- 3-hydroxyoctanoyl-acp → H2O + (2E)-Octenoyl-[acp] in the cytosol. 3-hydroxyacyl-[acyl-carrier-protein] dehydrase, no gene assigned.
- NADPH + H+ + Acetoacetyl-ACP → 3-hydroxybutanoyl-acp + NADP in the cytosol. 3-oxoacyl-[acyl-carrier-protein] reductase, no gene assigned.
- 3-hydroxybutanoyl-acp → trans-but-2-enoyl-ACP + H2O in the cytosol. 3-hydroxyacyl-[acyl-carrier-protein] dehydrase, no gene assigned.
- NADPH + H+ + trans-but-2-enoyl-ACP → NADP + Butyryl-ACP in the cytosol. Enoyl-[acyl-carrier protein] reductase [NADPH, B-specific], mitochondrial, no gene assigned.
- NADPH + H+ + 3-oxodecanoyl-acp → NADP + 3-hydroxydecanoyl-acp in the cytosol. 3-oxoacyl-[acyl-carrier-protein] reductase, no gene assigned.
- 3-hydroxydecanoyl-acp → H2O + (2E)-Decenoyl-[acp] in the cytosol. 3-hydroxyacyl-[acyl-carrier-protein] dehydrase, no gene assigned.
- Phosphate + Deoxyuridine → Uracil + Ribose 1-phosphate in the cytosol. uridine phosphorylase, no gene assigned.
- H2O + AIR → 2 Formate + 4 H+ + 4-Amino-5-phosphomethyl-2-methylpyrimidine in the cytosol. 4-amino-2-methyl-5-phosphomethylpyrimidine synthetase, no gene assigned.
- NADP + Chlorophyll b → NADPH + O2 + 7(1)-Hydroxychlorophyll a in the cytosol. RXN-7678, no gene assigned.